Lactobacillus plantarum strain Nizo2814 (Tjmoutinho/Lactobacillus): Cysteine and methionine metabolism
Organism: Lactiplantibacillus plantarum
18 reactions and 18 genes.
The model file names no subsystems; reactions are grouped by the subsystem or pathway that their identifiers have in BiGG, VMH, KEGG or MetaCyc, so a group may be only a fragment of its pathway.

- Acetyl-CoA + L-Serine => CoA + O-Acetyl-L-serine in the cytosol. acetyl-CoA:L-serine O-acetyltransferase (EC 2.3.1.30), encoded by 1590_._216_._peg_._1800.
- H2O + 5-Methylthioadenosine <=> Adenine + 5-Methylthio-D-ribose in the cytosol. Methylthioadenosine methylthioribohydrolase (EC 3.2.2.16, 3.2.2.9), encoded by 1590_._216_._peg_._688 and 1590_._216_._peg_._688.
- H2O + S-Adenosyl-homocysteine <=> Adenine + S-Ribosylhomocysteine in the cytosol. S-Adenosyl-L-homocysteine homocysteinylribohydrolase (EC 3.2.2.9), encoded by 1590_._216_._peg_._688 and 1590_._216_._peg_._688.
- H2O + L-Cysteine => NH3 + Pyruvate + H+ + H2S in the cytosol. L-Cysteine hydrogen-sulfide-lyase (deaminating; pyruvate-forming) (EC 4.1.99.1, 4.4.1.1, 4.4.1.28), encoded by 1590_._216_._peg_._1799.
- H2S + O-Succinyl-L-homoserine => Succinate + Homocysteine in the cytosol. O4-succinyl-L-homoserine:hydrogen sulfide S-(3-amino-3-carboxypropyl)transferase (EC 2.5.1.-, 2.5.1.48), encoded by 1590_._216_._peg_._2139.
- S-Adenosyl-L-methionine + Homocysteine => S-Adenosyl-homocysteine + L-Methionine + H+ in the cytosol. S-Adenosyl-L-methionine:L-homocysteine S-methyltransferase (EC 2.1.1.10), encoded by 1590_._216_._peg_._2104.
- H2O + S-Adenosyl-homocysteine <=> Homocysteine + Adenosine in the cytosol. S-Adenosyl-L-homocysteine hydrolase (EC 3.3.1.1), encoded by 1590_._216_._peg_._3217.
- Homocysteine + 5-Methyltetrahydropteroyltri-L-glutamate <=> L-Methionine + Tetrahydropteroyltri-L-glutamate in the cytosol. 5-Methyltetrahydropteroyltri-L-glutamate:L-homocysteine S-methyltransferase (EC 2.1.1.14), encoded by 1590_._216_._peg_._1477 or 1590_._216_._peg_._2644.
- H2O + ATP + L-Methionine => Phosphate + PPi + S-Adenosyl-L-methionine + H+ in the cytosol. ATP:L-methionine S-adenosyltransferase (EC 2.5.1.6), encoded by 1590_._216_._peg_._2107.
- L-Glutamate + 4-methylthio 2-oxobutyrate <=> 2-Oxoglutarate + L-Methionine in the cytosol. 2-keto-4-methylthiobutyrate transamination (EC 2.6.1.5, 2.6.1.57), encoded by 1590_._216_._peg_._238.
- Homocysteine + 5-Methyltetrahydrofolate => L-Methionine + Tetrahydrofolate in the cytosol. 5-Methyltetrahydrofolate:L-homocysteine S-methyltransferase (EC 2.1.1.13), no gene assigned.
- H2S + O-Acetyl-L-homoserine => Acetate + Homocysteine in the cytosol. O-acetyl-L-homoserine:hydrogen sulfide S-(3-amino-3-carboxypropyl)transferase (EC 2.5.1.49, 4.2.99.10), encoded by 1590_._216_._peg_._2139.
- L-Cysteine + O-Acetyl-L-homoserine <=> Acetate + H+ + Cystathionine in the cytosol. O-Acetyl-L-homoserine succinate-lyase (adding cysteine) (EC 2.5.1.48), encoded by 1590_._216_._peg_._1101.
- Acetyl-CoA + L-Homoserine => CoA + O-Acetyl-L-homoserine in the cytosol. Acetyl-CoA:L-homoserine O-acetyltransferase (EC 2.3.1.31), encoded by 1590_._216_._peg_._814.
- H2S2O3 + O-Acetyl-L-homoserine + trdrd => Acetate + H+ + Sulfite + Homocysteine + trdox in the cytosol. O-acetyl-L-homoserine acetate-lyase (L-homocysteine forming), encoded by 1590_._216_._peg_._2139.
- NAD + 3-Mercaptolactate <=> NADH + H+ + Mercaptopyruvate in the cytosol. 3-Mercaptolactate:NAD+ oxidoreductase (EC 1.1.1.27), encoded by 1590_._216_._peg_._1013 or 1590_._216_._peg_._1539 or 1590_._216_._peg_._247 or 1590_._216_._peg_._3327 or 1590_._216_._peg_._804.
- Succinyl-CoA + L-Homoserine => CoA + O-Succinyl-L-homoserine in the cytosol. Succinyl-CoA:L-homoserine O-succinyltransferase (EC 2.3.1.46), encoded by 1590_._216_._peg_._2138.
- H2O + O-Succinyl-L-homoserine => NH3 + Succinate + H+ + 2-Oxobutyrate in the cytosol. O-Succinyl-L-homoserine succinate-lyase (deaminating; 2-oxobutanoate-forming) (EC 2.5.1.48, 4.3.1.-), encoded by 1590_._216_._peg_._1101.